Naphthalene degradation - Streptomyces sp. RPA4-5
KEGG pathway srpa00626
Organism: Streptomyces sp. RPA4-5 (Prokaryotes > Bacteria > Actinomycetota > Streptomyces)
Derived from the reference map by orthology, which does not show that the pathway is active here.
Only part of this genome's gene assignments is listed here.
Class: Metabolism > Xenobiotics biodegradation and metabolism

## Reactions
  1-Hydroxymethylnaphthalene => 1-Naphthaldehyde. 1-Hydroxymethylnaphthalene + NAD+ <=> 1-Naphthaldehyde + NADH + H+ (R06917, EC 1.1.1.1). Catalysed by S-(hydroxymethyl)glutathione dehydrogenase / alcohol dehydrogenase: HEP86_09670, HEP86_12850; alcohol dehydrogenase, propanol-preferring: HEP86_04645.
  (2-Naphthyl)methanol => 2-Naphthaldehyde. (2-Naphthyl)methanol + NAD+ <=> 2-Naphthaldehyde + NADH + H+ (R06927, EC 1.1.1.1). Catalysed by S-(hydroxymethyl)glutathione dehydrogenase / alcohol dehydrogenase: HEP86_09670, HEP86_12850; alcohol dehydrogenase, propanol-preferring: HEP86_04645.
